ATP-driven transport in an organism or community that the file does not name
Subsystem of SRR9219888.asm1 (Gibbons-Lab/2021_microbiome_course_data), a genome-scale metabolic model of an organism or community that the file does not name. It holds 13 reactions and 17 genes.
The model file names no subsystems; reactions are grouped by the subsystem or pathway that their identifiers have in BiGG, VMH, KEGG or MetaCyc, so a group may be only a fragment of its pathway.

- L-Arginine [extracellular space] + ATP [cytosol] + H2O [cytosol] -> ADP [cytosol] + L-Arginine [cytosol] + H+ [cytosol] + Phosphate [cytosol]. L-arginine transport via ABC system (EC 3.6.3.21), encoded by k141_214_85 or k141_214_86 or k141_225_73 or k141_265_176 or (k141_225_72 and k141_225_73) or (k141_214_86 and k141_225_71 and k141_225_73).
- L-Asparagine [extracellular space] + ATP [cytosol] + H2O [cytosol] -> ADP [cytosol] + L-Asparagine [cytosol] + H+ [cytosol] + Phosphate [cytosol]. L-asparagine transport via ABC system, encoded by k141_214_85 or k141_214_86 or k141_225_73 or k141_265_176.
- ATP [cytosol] + Glycine [extracellular space] + H2O [cytosol] -> ADP [cytosol] + Glycine [cytosol] + H+ [cytosol] + Phosphate [cytosol]. Glycine transport via ABC system, encoded by k141_214_85 or k141_214_86 or k141_225_73 or k141_265_176.
- ATP [cytosol] + H2O [cytosol] + L-Lysine [extracellular space] -> ADP [cytosol] + H+ [cytosol] + L-Lysine [cytosol] + Phosphate [cytosol]. L-lysine transport via ABC system (EC 3.6.3.21), encoded by k141_214_85 or k141_214_86 or k141_225_73 or k141_265_176.
- ATP [cytosol] + H2O [cytosol] + Sodium [extracellular space] -> ADP [cytosol] + H+ [cytosol] + Sodium [cytosol] + Phosphate [cytosol]. NAabc, encoded by k141_225_87.
- ATP [cytosol] + H2O [cytosol] + Nitrate [extracellular space] -> ADP [cytosol] + H+ [cytosol] + Nitrate [cytosol] + Phosphate [cytosol]. NO3abc, encoded by k141_265_176 or k141_268_21.
- ATP [cytosol] + H2O [cytosol] + L-Phenylalanine [extracellular space] -> ADP [cytosol] + H+ [cytosol] + L-Phenylalanine [cytosol] + Phosphate [cytosol]. PHEabc, encoded by k141_214_85 or k141_214_86 or k141_225_73 or k141_265_176.
- ATP [cytosol] + H2O [cytosol] + Phosphonate [extracellular space] -> ADP [cytosol] + H+ [cytosol] + Phosphate [cytosol] + Phosphonate [cytosol]. PPATabc, encoded by k141_42_103 or k141_42_104.
- ATP [cytosol] + H2O [cytosol] + Raffinose [extracellular space] -> ADP [cytosol] + H+ [cytosol] + Phosphate [cytosol] + Raffinose [cytosol]. Raffinose transport via ABC system (import), encoded by k141_278_10 and k141_278_8 and k141_278_9.
- ATP [cytosol] + H2O [cytosol] + L-Serine [extracellular space] -> ADP [cytosol] + H+ [cytosol] + Phosphate [cytosol] + L-Serine [cytosol]. L-serine transport via ABC system, encoded by k141_214_85 or k141_214_86 or k141_225_73 or k141_265_176.
- ATP [cytosol] + H2O [cytosol] + L-Threonine [extracellular space] -> ADP [cytosol] + H+ [cytosol] + Phosphate [cytosol] + L-Threonine [cytosol]. L-threonine transport via ABC system, encoded by k141_214_85 or k141_214_86 or k141_225_73 or k141_265_176 or (k141_208_113 and k141_208_114 and k141_208_115 and k141_208_116).
- ATP [cytosol] + H2O [cytosol] + L-Tryptophan [extracellular space] -> ADP [cytosol] + H+ [cytosol] + Phosphate [cytosol] + L-Tryptophan [cytosol]. TRPabc, encoded by k141_214_85 or k141_214_86 or k141_225_73 or k141_265_176.
- ATP [cytosol] + H2O [cytosol] + L-Tyrosine [extracellular space] -> ADP [cytosol] + H+ [cytosol] + Phosphate [cytosol] + L-Tyrosine [cytosol]. TYRabc, encoded by k141_214_85 or k141_214_86 or k141_225_73 or k141_265_176.